A KEGG organism pathway
Organism: Burkholderia cepacia GG4 (Prokaryotes > Bacteria > Betaproteobacteria > Burkholderia)
Genes are placed on KEGG's reference pathway by orthology. The organism may not use every step.

[Reaction sequence 1]
1) Acetyl-CoA + Oxaloacetate <=> Citrate. Citrate + CoA <=> Acetyl-CoA + H2O + Oxaloacetate (R00351, EC 2.3.3.1, 2.3.3.5). Catalysed by citrate synthase: GEM_0896, GEM_4815, GEM_4968; 2-methylcitrate synthase: GEM_5707.
2) Citrate <=> Isocitrate. Citrate <=> cis-Aconitate + H2O (R01325, EC 4.2.1.3). Catalysed by aconitate hydratase: GEM_4826. Then: Isocitrate <=> cis-Aconitate + H2O (R01900, EC 4.2.1.3). Catalysed by aconitate hydratase: GEM_4826. Alternatively: Citrate <=> Isocitrate (R01324, EC 4.2.1.3). Catalysed by aconitate hydratase: GEM_4826.
3) Isocitrate => 2-Oxoglutarate. Isocitrate + NADP+ <=> Oxalosuccinate + NADPH + H+ (R01899, EC 1.1.1.42). Catalysed by isocitrate dehydrogenase: GEM_0906, GEM_0907. Then: Oxalosuccinate <=> 2-Oxoglutarate + CO2 (R00268, EC 1.1.1.42). Catalysed by isocitrate dehydrogenase: GEM_0906, GEM_0907. Alternatively: Isocitrate + NADP+ <=> 2-Oxoglutarate + CO2 + NADPH + H+ (R00267, EC 1.1.1.42). Catalysed by isocitrate dehydrogenase: GEM_0906, GEM_0907.
4) 2-Oxoglutarate + Enzyme N6-(lipoyl)lysine => [Dihydrolipoyllysine-residue succinyltransferase] S-succinyldihydrolipoyllysine. 2-Oxoglutarate + Thiamin diphosphate <=> 3-Carboxy-1-hydroxypropyl-ThPP + CO2 (R00621, EC 1.2.4.2). Catalysed by 2-oxoglutarate dehydrogenase E1 component: GEM_1925. Then: 3-Carboxy-1-hydroxypropyl-ThPP + Enzyme N6-(lipoyl)lysine <=> [Dihydrolipoyllysine-residue succinyltransferase] S-succinyldihydrolipoyllysine + Thiamin diphosphate (R03316, EC 1.2.4.2). Catalysed by 2-oxoglutarate dehydrogenase E1 component: GEM_1925. Alternatively: 2-Oxoglutarate + Enzyme N6-(lipoyl)lysine <=> [Dihydrolipoyllysine-residue succinyltransferase] S-succinyldihydrolipoyllysine + CO2 (R01700, EC 1.2.4.2). Catalysed by 2-oxoglutarate dehydrogenase E1 component: GEM_1925.
5) [Dihydrolipoyllysine-residue succinyltransferase] S-succinyldihydrolipoyllysine <=> Succinyl-CoA + Enzyme N6-(dihydrolipoyl)lysine. Succinyl-CoA + Enzyme N6-(dihydrolipoyl)lysine <=> CoA + [Dihydrolipoyllysine-residue succinyltransferase] S-succinyldihydrolipoyllysine (R02570, EC 2.3.1.61). Catalysed by 2-oxoglutarate dehydrogenase E2 component (dihydrolipoamide succinyltransferase): GEM_1924.
6) Enzyme N6-(dihydrolipoyl)lysine <=> Enzyme N6-(lipoyl)lysine. Enzyme N6-(dihydrolipoyl)lysine + NAD+ <=> Enzyme N6-(lipoyl)lysine + NADH + H+ (R07618, EC 1.8.1.4). Catalysed by dihydrolipoyl dehydrogenase: GEM_1293, GEM_1923, GEM_2214.
7) Succinyl-CoA <=> Succinate. ATP + Succinate + CoA <=> ADP + Orthophosphate + Succinyl-CoA (R00405, EC 6.2.1.5). Catalysed by succinyl-CoA synthetase alpha subunit: GEM_0789; succinyl-CoA synthetase beta subunit: GEM_0788. Alternatively: Succinyl-CoA + Acetate <=> Acetyl-CoA + Succinate (R10343, EC 2.8.3.18). Catalysed by succinyl-CoA:acetate CoA-transferase: GEM_4490.
8) Succinate <=> Fumarate. Quinone + Succinate <=> Hydroquinone + Fumarate (R02164, EC 1.3.5.1). Catalysed by succinate dehydrogenase flavoprotein subunit: GEM_4818; succinate dehydrogenase iron-sulfur subunit: GEM_4817; succinate dehydrogenase cytochrome b subunit: GEM_4820; succinate dehydrogenase membrane anchor subunit: GEM_4819.
9) Fumarate <=> (S)-Malate. (S)-Malate <=> Fumarate + H2O (R01082, EC 4.2.1.2). Catalysed by fumarate hydratase, class I: GEM_1221; fumarate hydratase, class II: GEM_2430.
10) (S)-Malate => Oxaloacetate. (S)-Malate + NAD+ <=> Oxaloacetate + NADH + H+ (R00342, EC 1.1.1.37). Catalysed by malate dehydrogenase: GEM_4822. Alternatively: (S)-Malate + Quinone <=> Oxaloacetate + Hydroquinone (R00361, EC 1.1.5.4). Catalysed by malate dehydrogenase (quinone): GEM_5392.

[Reaction sequence 2]
1) Pyruvate + Thiamin diphosphate => 2-(alpha-Hydroxyethyl)thiamine diphosphate. Pyruvate + Thiamin diphosphate <=> 2-(alpha-Hydroxyethyl)thiamine diphosphate + CO2 (R00014, EC 1.2.4.1). Catalysed by pyruvate dehydrogenase E1 component: GEM_1291, GEM_5342.
2) 2-(alpha-Hydroxyethyl)thiamine diphosphate + Enzyme N6-(lipoyl)lysine <=> [Dihydrolipoyllysine-residue acetyltransferase] S-acetyldihydrolipoyllysine + Thiamin diphosphate (R03270, EC 1.2.4.1). Catalysed by pyruvate dehydrogenase E1 component: GEM_1291, GEM_5342.
3) [Dihydrolipoyllysine-residue acetyltransferase] S-acetyldihydrolipoyllysine <=> Acetyl-CoA + Enzyme N6-(dihydrolipoyl)lysine. Acetyl-CoA + Enzyme N6-(dihydrolipoyl)lysine <=> CoA + [Dihydrolipoyllysine-residue acetyltransferase] S-acetyldihydrolipoyllysine (R02569, EC 2.3.1.12). Catalysed by pyruvate dehydrogenase E2 component (dihydrolipoyllysine-residue acetyltransferase): GEM_1292, GEM_1587.
  Alternative to steps 1-3: Pyruvate => Acetyl-CoA. Pyruvate + CoA + NAD+ <=> Acetyl-CoA + CO2 + NADH + H+ (R00209, EC 1.2.1.104). Catalysed by pyruvate dehydrogenase E1 component: GEM_1291, GEM_5342; dihydrolipoyl dehydrogenase: GEM_1293, GEM_1923, GEM_2214; pyruvate dehydrogenase E2 component (dihydrolipoyllysine-residue acetyltransferase): GEM_1292, GEM_1587.
4) Enzyme N6-(dihydrolipoyl)lysine <=> Enzyme N6-(lipoyl)lysine. Reaction R07618 (GEM_1293, GEM_1923, GEM_2214), as in step 6 of reaction sequence 1.

[Further reactions]
  Oxaloacetate => Phosphoenolpyruvate. GTP + Oxaloacetate <=> GDP + Phosphoenolpyruvate + CO2 (R00431, EC 4.1.1.32). Catalysed by phosphoenolpyruvate carboxykinase (GTP): GEM_4146.
  Oxaloacetate => Phosphoenolpyruvate. ITP + Oxaloacetate <=> IDP + Phosphoenolpyruvate + CO2 (R00726, EC 4.1.1.32). Catalysed by phosphoenolpyruvate carboxykinase (GTP): GEM_4146.

Name of this pathway: Citrate cycle (TCA cycle) - Burkholderia cepacia GG4
KEGG pathway bct00020
Class: Metabolism > Carbohydrate metabolism

[Modules complete in this genome]
  Citrate cycle, first carbon oxidation, oxaloacetate => 2-oxoglutarate (M00010)
  Citrate cycle, second carbon oxidation, 2-oxoglutarate => oxaloacetate (M00011)
  Gluconeogenesis, oxaloacetate => fructose-6P (M00003)
  Citrate cycle (TCA cycle, Krebs cycle) (M00009)
  Pyruvate oxidation, pyruvate => acetyl-CoA (M00307)
  Methylcitrate cycle (M00982)
